One subsystem of KBase model GCF_000143165.1, a genome-scale metabolic model of Dehalogenimonas lykanthroporepellens BL-DC-9: 4 reactions and 3 genes.
The model file names no subsystems; reactions are grouped by the subsystem or pathway that their identifiers have in BiGG, VMH, KEGG or MetaCyc, so a group may be only a fragment of its pathway.

- H+ + H2CO3 <-> H2O + CO2 in the cytosol. carbonate hydro-lyase (carbon-dioxide-forming) (EC 4.2.1.1), encoded by DEHLY_RS07880. KEGG R00132.
- 2 H2O + 3 NADP + NH3 <-> 3 NADPH + 5 H+ + Nitrite in the cytosol. Nitrite reductase (NAD(P)H) (EC 1.7.1.4), encoded by DEHLY_RS04975 or DEHLY_RS04965.
- 3 NADH + 5 H+ + Nitrite -> 2 H2O + 3 NAD + NH3 in the cytosol. ammonium-hydroxide:NADP+ oxidoreductase (EC 1.6.6.-, 1.7.1.15, 1.7.1.4), encoded by DEHLY_RS04975 or DEHLY_RS04965.
- 8 H+ + Nitrite + 6 Reducedferredoxin -> 2 H2O + NH3 + 6 Oxidizedferredoxin in the cytosol. Ammonia:ferredoxin oxidoreductase (EC 1.7.7.1), no gene assigned. KEGG R00790.

Subsystem: Nitrogen metabolism